One subsystem of Citrobacter_portucalensis_Metacyc (JunGeng/Microbiota-D3), a genome-scale metabolic model of Citrobacter portucalensis: 21 reactions and 23 genes.

reaction | equation | compartment | EC | gene rule | PMID
lysinemdashtRNA ligase | ATP + L-lysine + LYS-tRNAs -> AMP + Charged-LYS-tRNAs + diphosphate | system | 6.1.1.6 | WP_003026911.1 | -
valinemdashtRNA ligase | ATP + L-valine + VAL-tRNAs -> AMP + Charged-VAL-tRNAs + diphosphate | system | 6.1.1.9 | LY264_RS21655 | -
histidinemdashtRNA ligase | ATP + L-histidine + HIS-tRNAs -> AMP + Charged-HIS-tRNAs + diphosphate | system | 6.1.1.21 | WP_079935283.1 | -
threoninemdashtRNA ligase | ATP + L-threonine + THR-tRNAs -> AMP + Charged-THR-tRNAs + diphosphate | system | 6.1.1.3 | thrS | -
glutamatemdashtRNA ligase;glutamyl-tRNAGlu synthetase | ATP + L-glutamate + GLT-tRNAs -> AMP + Charged-GLT-tRNAs + diphosphate | system | 6.1.1.17 | gltX | -
asparaginemdashtRNA ligase;asparaginyl-tRNA synthetase | L-asparagine + ASN-tRNAs + ATP -> AMP + Charged-ASN-tRNAs + diphosphate | system | 6.1.1.22 | asnS | -
methioninemdashtRNA ligase | ATP + ALA-tRNAs + L-methionine -> AMP + Charged-MET-tRNAs + diphosphate | system | 6.1.1.10 | WP_079934528.1 | -
isoleucinemdashtRNA ligase | ATP + L-isoleucine + ILE-tRNAs -> AMP + Charged-ILE-tRNAs + diphosphate | system | 6.1.1.5 | WP_079934406.1 | -
tryptophanmdashtRNA ligase | ATP + L-tryptophan + TRP-tRNAs -> AMP + Charged-TRP-tRNAs + diphosphate | system | 6.1.1.2 | trpS or WP_032943285.1 | -
glutaminyl-tRNA synthetase;glutaminemdashtRNA ligase | ATP + L-glutamine + GLN-tRNAs -> AMP + Charged-GLN-tRNAs + diphosphate | system | 6.1.1.18 | WP_008784103.1 | -
aspartyl-tRNAAsp synthetase;aspartatemdashtRNA ligase;aspartyl-tRNA synthetase | ASP-tRNAs + ATP + L-aspartate -> AMP + Charged-ASP-tRNAs + diphosphate | system | 6.1.1.12 | aspS | -
methioninemdashtRNA ligase | ATP + ALA-tRNAs + L-methionine -> AMP + L-methionyl-tRNA(fMet) + diphosphate | system | 6.1.1.10 | WP_079934528.1 | -
alaninemdashtRNA ligase | ALA-tRNAs + ATP + L-alanine -> AMP + Charged-ALA-tRNAs + diphosphate | system | 6.1.1.7 | WP_008785617.1 | -
phenylalaninemdashtRNA ligase | ATP + L-phenylalanine + PHE-tRNAs -> AMP + Charged-PHE-tRNAs + diphosphate | system | 6.1.1.20 | pheS or WP_079933930.1 | -
leucinemdashtRNA ligase | ATP + L-leucine + LEU-tRNAs -> AMP + Charged-LEU-tRNAs + diphosphate | system | 6.1.1.4 | WP_095533124.1 | -
tyrosinemdashtRNA ligase | ATP + L-tyrosine + TYR-tRNAs -> AMP + Charged-TYR-tRNAs + diphosphate | system | 6.1.1.1 | WP_020996426.1 | -
glycinemdashtRNA ligase | ATP + glycine + GLY-tRNAs -> AMP + Charged-GLY-tRNAs + diphosphate | system | 6.1.1.14 | glyQ or WP_008786433.1 | -
L-serine:tRNASer ligase (AMP-forming);seryl-tRNAser synthetase | ATP + L-serine + SER-tRNAs -> AMP + Charged-SER-tRNAs + diphosphate | system | 6.1.1.11 | WP_048214580.1 | -
cysteinemdashtRNA ligase | ATP + L-cysteine + CYS-tRNAs -> AMP + Charged-CYS-tRNAs + diphosphate | system | 6.1.1.16 | cysS | -
argininemdashtRNA ligase | L-arginine + ARG-tRNAs + ATP -> AMP + Charged-ARG-tRNAs + diphosphate | system | 6.1.1.19 | argS | -
prolinemdashtRNA ligase | ATP + L-proline + PRO-tRNAs -> AMP + Charged-PRO-tRNAs + diphosphate | system | 6.1.1.15 | proS | -

Genes: WP_003026911.1, LY264_RS21655, WP_079935283.1, thrS, gltX, asnS, WP_079934528.1, WP_079934406.1, trpS, WP_032943285.1, WP_008784103.1, aspS, WP_008785617.1, pheS, WP_079933930.1, WP_095533124.1, WP_020996426.1, glyQ, WP_008786433.1, WP_048214580.1, cysS, argS, proS

Subsystem: tRNA charging